One subsystem of Marino_base (Unsaif/metabolic_modelling_advancements), a genome-scale metabolic model of an organism or community that the file does not name: 3 reactions and 4 genes.
The model file names no subsystems; reactions are grouped by the subsystem or pathway that their identifiers have in BiGG, VMH, KEGG or MetaCyc, so a group may be only a fragment of its pathway.

1. HSDx, EC 1.1.1.3
   L-Homoserine + NAD+ ⇌ L-Aspartate 4-semialdehyde + H+ + NADH  (cytosol)
   Genes: WP_014576269.1

2. L-allo-Threonine Aldolase, EC 4.1.2.5
   L-Allo-threonine → Acetaldehyde + Glycine  (cytosol)
   Genes: WP_014576041.1 or WP_014577981.1 or WP_014578055.1

3. Threonine aldolase, EC 4.1.2.5
   L-Threonine → Acetaldehyde + Glycine  (cytosol)
   Genes: WP_014576041.1 or WP_014577981.1 or WP_014578055.1

Subsystem: Glycine, serine, alanine, and threonine metabolism